KBase model GCF_000284255.1: Carbon fixation in photosynthetic organisms
Organism: Rubrivivax gelatinosus IL144
4 reactions and 7 genes.
The model file names no subsystems; reactions are grouped by the subsystem or pathway that their identifiers have in BiGG, VMH, KEGG or MetaCyc, so a group may be only a fragment of its pathway.

- ATP + D-Ribulose5-phosphate ⇌ ADP + H+ + D-Ribulose 1,5-bisphosphate in the cytosol. ATP:D-ribulose-5-phosphate 1-phosphotransferase (EC 2.7.1.19), encoded by RGE_RS17565.
- H2O + CO2 + D-Ribulose 1,5-bisphosphate ⇌ 2 H+ + 2 3-Phosphoglycerate in the cytosol. 3-phospho-D-glycerate carboxy-lyase (dimerizing; D-ribulose-1,5-bisphosphate-forming) (EC 4.1.1.39), encoded by RGE_RS17590 or RGE_RS17585.
- Sedoheptulose 1,7-bisphosphate ⇌ Glycerone-phosphate + D-Erythrose4-phosphate in the cytosol. Sedoheptulose 1,7-bisphosphate D-glyceraldehyde-3-phosphate-lyase (EC 4.1.2.-, 4.1.2.13), encoded by RGE_RS17550 and RGE_RS02295.
- D-fructose-6-phosphate + Glyceraldehyde3-phosphate ⇌ D-Xylulose5-phosphate + D-Erythrose4-phosphate in the cytosol. D-Fructose 6-phosphate:D-glyceraldehyde-3-phosphate glycolaldehyde transferase (EC 2.2.1.1), encoded by RGE_RS17560 and RGE_RS21875.

Genes: RGE_RS17565, RGE_RS17550, RGE_RS02295, RGE_RS17590, RGE_RS17585, RGE_RS17560, RGE_RS21875